Pathway: Purine metabolism - Listeria monocytogenes L99 (serotype 4a)
KEGG pathway lml00230
Organism: Listeria monocytogenes L99 (serotype 4a) (Prokaryotes > Bacteria > Bacilli > Listeria)
The steps and any description are KEGG's general ones. This genome's genes are matched to them by orthology.
Class: Metabolism > Nucleotide metabolism

[De novo purine biosynthesis, PRPP + glutamine => IMP (module M00048, complete in this genome)]
1. 5-Phospho-alpha-D-ribose 1-diphosphate + L-Glutamine => 5-Phosphoribosylamine. 5-Phosphoribosylamine + Diphosphate + L-Glutamate <=> L-Glutamine + 5-Phospho-alpha-D-ribose 1-diphosphate + H2O (R01072, EC 2.4.2.14). Catalysed by amidophosphoribosyltransferase: purF (lmo4a_1823).
2. 5-Phosphoribosylamine => 5'-Phosphoribosylglycinamide. ATP + 5-Phosphoribosylamine + Glycine <=> ADP + Orthophosphate + 5'-Phosphoribosylglycinamide (R04144, EC 6.3.4.13). Catalysed by phosphoribosylamine---glycine ligase: purD (lmo4a_1819).
3. 5'-Phosphoribosylglycinamide => 5'-Phosphoribosyl-N-formylglycinamide. 10-Formyltetrahydrofolate + 5'-Phosphoribosylglycinamide <=> Tetrahydrofolate + 5'-Phosphoribosyl-N-formylglycinamide (R04325, EC 2.1.2.2). Catalysed by phosphoribosylglycinamide formyltransferase 1: purN (lmo4a_1821).
4. 5'-Phosphoribosyl-N-formylglycinamide => 2-(Formamido)-N1-(5'-phosphoribosyl)acetamidine. ATP + 5'-Phosphoribosyl-N-formylglycinamide + L-Glutamine + H2O <=> ADP + Orthophosphate + 2-(Formamido)-N1-(5'-phosphoribosyl)acetamidine + L-Glutamate (R04463, EC 6.3.5.3). Catalysed by phosphoribosylformylglycinamidine synthase subunit PurS: purS (lmo4a_1826); phosphoribosylformylglycinamidine synthase subunit PurQ / glutaminase: purQ (lmo4a_1825); phosphoribosylformylglycinamidine synthase subunit PurL: purL (lmo4a_1824).
5. 2-(Formamido)-N1-(5'-phosphoribosyl)acetamidine => Aminoimidazole ribotide. ATP + 2-(Formamido)-N1-(5'-phosphoribosyl)acetamidine <=> ADP + Orthophosphate + Aminoimidazole ribotide (R04208, EC 6.3.3.1). Catalysed by phosphoribosylformylglycinamidine cyclo-ligase: purM (lmo4a_1822).
6. Aminoimidazole ribotide => 5-Carboxyamino-1-(5-phospho-D-ribosyl)imidazole. ATP + Aminoimidazole ribotide + HCO3- <=> ADP + Orthophosphate + 5-Carboxyamino-1-(5-phospho-D-ribosyl)imidazole (R07404, EC 6.3.4.18). Catalysed by 5-(carboxyamino)imidazole ribonucleotide synthase: purK (lmo4a_1829).
7. 5-Carboxyamino-1-(5-phospho-D-ribosyl)imidazole <=> 1-(5-Phospho-D-ribosyl)-5-amino-4-imidazolecarboxylate (R07405, EC 5.4.99.18). Catalysed by 5-(carboxyamino)imidazole ribonucleotide mutase: purE (lmo4a_1830).
8. 1-(5-Phospho-D-ribosyl)-5-amino-4-imidazolecarboxylate <=> 1-(5'-Phosphoribosyl)-5-amino-4-(N-succinocarboxamide)-imidazole. ATP + 1-(5-Phospho-D-ribosyl)-5-amino-4-imidazolecarboxylate + L-Aspartate <=> ADP + Orthophosphate + 1-(5'-Phosphoribosyl)-5-amino-4-(N-succinocarboxamide)-imidazole (R04591, EC 6.3.2.6). Catalysed by phosphoribosylaminoimidazole-succinocarboxamide synthase: purC (lmo4a_1827).
9. 1-(5'-Phosphoribosyl)-5-amino-4-(N-succinocarboxamide)-imidazole <=> 1-(5'-Phosphoribosyl)-5-amino-4-imidazolecarboxamide. 1-(5'-Phosphoribosyl)-5-amino-4-(N-succinocarboxamide)-imidazole <=> Fumarate + 1-(5'-Phosphoribosyl)-5-amino-4-imidazolecarboxamide (R04559, EC 4.3.2.2). Catalysed by adenylosuccinate lyase: purB (lmo4a_1828).
10. 1-(5'-Phosphoribosyl)-5-amino-4-imidazolecarboxamide => 1-(5'-Phosphoribosyl)-5-formamido-4-imidazolecarboxamide. 10-Formyltetrahydrofolate + 1-(5'-Phosphoribosyl)-5-amino-4-imidazolecarboxamide <=> Tetrahydrofolate + 1-(5'-Phosphoribosyl)-5-formamido-4-imidazolecarboxamide (R04560, EC 2.1.2.3). Catalysed by phosphoribosylaminoimidazolecarboxamide formyltransferase / IMP cyclohydrolase: purH (lmo4a_1820).
11. 1-(5'-Phosphoribosyl)-5-formamido-4-imidazolecarboxamide <=> IMP. IMP + H2O <=> 1-(5'-Phosphoribosyl)-5-formamido-4-imidazolecarboxamide (R01127, EC 3.5.4.10). Catalysed by phosphoribosylaminoimidazolecarboxamide formyltransferase / IMP cyclohydrolase: purH.

[Guanine ribonucleotide biosynthesis, IMP => GDP,GTP (module M00050, complete in this genome)]
1. IMP => Xanthosine 5'-phosphate. IMP + NAD+ + H2O <=> Xanthosine 5'-phosphate + NADH + H+ (R01130, EC 1.1.1.205). Catalysed by IMP dehydrogenase: lmo4a_0157, guaB (lmo4a_2824).
2. Xanthosine 5'-phosphate => GMP. ATP + Xanthosine 5'-phosphate + Ammonia <=> AMP + Diphosphate + GMP (R01230, EC 6.3.5.2). Catalysed by GMP synthase (glutamine-hydrolysing): guaA (lmo4a_1098). Alternatively: ATP + Xanthosine 5'-phosphate + L-Glutamine + H2O <=> AMP + Diphosphate + GMP + L-Glutamate (R01231, EC 6.3.5.2). Catalysed by GMP synthase (glutamine-hydrolysing): guaA.
3. GMP <=> GDP. ATP + GMP <=> ADP + GDP (R00332, EC 2.7.4.8). Catalysed by guanylate kinase: gmk (lmo4a_1884).
4. GDP <=> GTP. ATP + GDP <=> ADP + GTP (R00330, EC 2.7.4.6). Catalysed by nucleoside-diphosphate kinase: ndk (lmo4a_1986).

[Adenine ribonucleotide biosynthesis, IMP => ADP,ATP (module M00049, complete in this genome)]
1. IMP => N6-(1,2-Dicarboxyethyl)-AMP. GTP + IMP + L-Aspartate <=> GDP + Orthophosphate + N6-(1,2-Dicarboxyethyl)-AMP (R01135, EC 6.3.4.4). Catalysed by adenylosuccinate synthase: purA (lmo4a_0049).
2. N6-(1,2-Dicarboxyethyl)-AMP => AMP. N6-(1,2-Dicarboxyethyl)-AMP <=> Fumarate + AMP (R01083, EC 4.3.2.2). Catalysed by adenylosuccinate lyase: purB.
3. AMP <=> ADP. ATP + AMP <=> 2 ADP (R00127, EC 2.7.4.3). Catalysed by adenylate kinase: adk (lmo4a_2675).
4. ADP <=> ATP. ATP + NDP <=> ADP + Nucleoside triphosphate (R00331, EC 2.7.4.6). Catalysed by nucleoside-diphosphate kinase: ndk.

[Deoxyribonucleotide biosynthesis, ADP/GDP/CDP/UDP => dATP/dGTP/dCTP/dUTP (module M00053, complete in this genome)]
1. ADP => dADP. dADP + Thioredoxin disulfide + H2O <=> Thioredoxin + ADP (R02017, EC 1.17.4.1). Catalysed by ribonucleoside-diphosphate reductase alpha chain: nrdA (lmo4a_2216); ribonucleoside-diphosphate reductase beta chain: nrdB (lmo4a_2215).
2. dADP <=> dATP. ATP + dADP <=> ADP + dATP (R01137, EC 2.7.4.6). Catalysed by nucleoside-diphosphate kinase: ndk.
3. New starting compound: GDP => dGDP. dGDP + Thioredoxin disulfide + H2O <=> GDP + Thioredoxin (R02019, EC 1.17.4.1). Catalysed by ribonucleoside-diphosphate reductase alpha chain: nrdA; ribonucleoside-diphosphate reductase beta chain: nrdB.
4. dGDP <=> dGTP. ATP + dGDP <=> ADP + dGTP (R01857, EC 2.7.4.6). Catalysed by nucleoside-diphosphate kinase: ndk.
5. New starting compound: CDP => dCDP. dCDP + Thioredoxin disulfide + H2O <=> Thioredoxin + CDP (R02024, EC 1.17.4.1). Catalysed by ribonucleoside-diphosphate reductase alpha chain: nrdA; ribonucleoside-diphosphate reductase beta chain: nrdB.
6. dCDP => dCTP. ATP + dCDP <=> ADP + dCTP (R02326, EC 2.7.4.6). Catalysed by nucleoside-diphosphate kinase: ndk.
7. New starting compound: UDP => dUDP. dUDP + Thioredoxin disulfide + H2O <=> Thioredoxin + UDP (R02018, EC 1.17.4.1). Catalysed by ribonucleoside-diphosphate reductase alpha chain: nrdA; ribonucleoside-diphosphate reductase beta chain: nrdB.
8. dUDP => dUTP. ATP + dUDP <=> ADP + dUTP (R02331, EC 2.7.4.6). Catalysed by nucleoside-diphosphate kinase: ndk.

[Further reactions]
* Inosine <=> Hypoxanthine. Inosine + Orthophosphate <=> Hypoxanthine + alpha-D-Ribose 1-phosphate (R01863, EC 2.4.2.1). Catalysed by purine-nucleoside phosphorylase: punA (lmo4a_2010); purine-nucleoside phosphorylase: deoD (lmo4a_1914).
* Guanosine <=> Guanine. Guanosine + Orthophosphate <=> Guanine + alpha-D-Ribose 1-phosphate (R02147, EC 2.4.2.1). Catalysed by purine-nucleoside phosphorylase: punA; purine-nucleoside phosphorylase: deoD.
* D-Ribose 5-phosphate => 5-Phospho-alpha-D-ribose 1-diphosphate. ATP + D-Ribose 5-phosphate <=> AMP + 5-Phospho-alpha-D-ribose 1-diphosphate (R01049, EC 2.7.6.1). Catalysed by ribose-phosphate pyrophosphokinase: prs-1 (lmo4a_0215), prs-2 (lmo4a_0516).
* 1-(5'-Phosphoribosyl)-5-amino-4-imidazolecarboxamide <=> 5-Amino-4-imidazolecarboxyamide. 1-(5'-Phosphoribosyl)-5-amino-4-imidazolecarboxamide + Diphosphate <=> 5-Amino-4-imidazolecarboxyamide + 5-Phospho-alpha-D-ribose 1-diphosphate (R04378, EC 2.4.2.7). Catalysed by adenine phosphoribosyltransferase: apt (lmo4a_1580).
* Adenine => Hypoxanthine. Adenine + H2O <=> Hypoxanthine + Ammonia (R01244, EC 3.5.4.2). Catalysed by adenine deaminase: adeC (lmo4a_1797).
* Hypoxanthine => IMP. IMP + Diphosphate <=> Hypoxanthine + 5-Phospho-alpha-D-ribose 1-diphosphate (R01132, EC 2.4.2.8). Catalysed by bifunctional protein TilS/HprT: lmo4a_0235.
* Adenine <=> Deoxyadenosine. Deoxyadenosine + Orthophosphate <=> Adenine + 2-Deoxy-D-ribose 1-phosphate (R02557, EC 2.4.2.1). Catalysed by purine-nucleoside phosphorylase: punA; purine-nucleoside phosphorylase: deoD.
* dAMP <=> dADP. ATP + dAMP <=> ADP + dADP (R01547, EC 2.7.4.3). Catalysed by adenylate kinase: adk.
* Deoxyinosine <=> Hypoxanthine. Deoxyinosine + Orthophosphate <=> Hypoxanthine + 2-Deoxy-D-ribose 1-phosphate (R02748, EC 2.4.2.1). Catalysed by purine-nucleoside phosphorylase: punA; purine-nucleoside phosphorylase: deoD.
* AMP <=> Adenine. AMP + Diphosphate <=> Adenine + 5-Phospho-alpha-D-ribose 1-diphosphate (R00190, EC 2.4.2.7). Catalysed by adenine phosphoribosyltransferase: apt.
* Adenosine <=> Adenine. Adenosine + Orthophosphate <=> Adenine + alpha-D-Ribose 1-phosphate (R01561, EC 2.4.2.1). Catalysed by purine-nucleoside phosphorylase: punA; purine-nucleoside phosphorylase: deoD.
* Xanthine => Xanthosine 5'-phosphate. Xanthosine 5'-phosphate + Diphosphate <=> Xanthine + 5-Phospho-alpha-D-ribose 1-diphosphate (R02142, EC 2.4.2.22, 2.4.2.8). Catalysed by xanthine phosphoribosyltransferase: xpt (lmo4a_1942); bifunctional protein TilS/HprT: lmo4a_0235.
* Xanthosine <=> Xanthine. Xanthosine + Orthophosphate <=> Xanthine + alpha-D-Ribose 1-phosphate (R02297, EC 2.4.2.1). Catalysed by purine-nucleoside phosphorylase: punA; purine-nucleoside phosphorylase: deoD.
* P1,P4-Bis(5'-adenosyl)tetraphosphate => ADP. P1,P4-Bis(5'-adenosyl)tetraphosphate + H2O <=> 2 ADP (R00125, EC 3.6.1.41). Catalysed by bis(5'-nucleosyl)-tetraphosphatase (symmetrical): lmo4a_1543.
* ATP => dATP. ATP + Formate <=> dATP + CO2 + H2O (R11634, EC 1.1.98.6). Catalysed by ribonucleoside-triphosphate reductase (formate): nrdD (lmo4a_0301).
* Guanine => GMP. GMP + Diphosphate <=> Guanine + 5-Phospho-alpha-D-ribose 1-diphosphate (R01229, EC 2.4.2.22, 2.4.2.8). Catalysed by xanthine phosphoribosyltransferase: xpt; bifunctional protein TilS/HprT: lmo4a_0235.
* dGTP => dGMP. dGTP + H2O <=> dGMP + Diphosphate (R01855, EC 3.6.1.-). Catalysed by XTP/dITP diphosphohydrolase: lmo4a_1219.
* dGMP <=> dGDP. ATP + dGMP <=> ADP + dGDP (R02090, EC 2.7.4.8). Catalysed by guanylate kinase: gmk.
* N6-Succino-2-amino-2'-deoxyadenylate => dZMP. N6-Succino-2-amino-2'-deoxyadenylate <=> dZMP + Fumarate (R12851, EC 4.3.2.2). Catalysed by adenylosuccinate lyase: purB.
* dZMP => dZDP. dZMP + ATP <=> dZDP + ADP (R12852, EC 2.7.4.8). Catalysed by guanylate kinase: gmk.
* dZDP => dZTP. dZDP + ATP <=> dZTP + ADP (R12853, EC 2.7.4.6). Catalysed by nucleoside-diphosphate kinase: ndk.
* Deoxyguanosine <=> Guanine. Deoxyguanosine + Orthophosphate <=> Guanine + 2-Deoxy-D-ribose 1-phosphate (R01969, EC 2.4.2.1). Catalysed by purine-nucleoside phosphorylase: punA; purine-nucleoside phosphorylase: deoD.
* dGTP => Deoxyguanosine. dGTP + H2O <=> Deoxyguanosine + Triphosphate (R01856, EC 3.1.5.1). Catalysed by dGTPase: dgt (lmo4a_2721).
* GTP => Guanosine 3'-diphosphate 5'-triphosphate. ATP + GTP <=> AMP + Guanosine 3'-diphosphate 5'-triphosphate (R00429, EC 2.7.6.5). Catalysed by GTP diphosphokinase / guanosine-3',5'-bis(diphosphate) 3'-diphosphatase: relA (lmo4a_1579); GTP pyrophosphokinase: lmo4a_0808, lmo4a_0982.
* Guanosine 3',5'-bis(diphosphate) <=> GDP. Guanosine 3',5'-bis(diphosphate) + H2O <=> GDP + Diphosphate (R00336, EC 3.1.7.2). Catalysed by GTP diphosphokinase / guanosine-3',5'-bis(diphosphate) 3'-diphosphatase: relA.
* GTP => dGTP. GTP + Formate <=> dGTP + CO2 + H2O (R11633, EC 1.1.98.6). Catalysed by ribonucleoside-triphosphate reductase (formate): nrdD.
* IDP <=> ITP. ATP + IDP <=> ADP + ITP (R00722, EC 2.7.4.6). Catalysed by nucleoside-diphosphate kinase: ndk.
* ITP => IMP. ITP + H2O <=> IMP + Diphosphate (R00720, EC 3.6.1.66). Catalysed by XTP/dITP diphosphohydrolase: lmo4a_1219.
* ADP-ribose => D-Ribose 5-phosphate. ADP-ribose + H2O <=> AMP + D-Ribose 5-phosphate (R01054, EC 3.6.1.13, 3.6.1.-). Catalysed by ADP-ribose diphosphatase: nudF (lmo4a_2023).
* alpha-D-Ribose 1-phosphate <=> D-Ribose 5-phosphate (R01057, EC 5.4.2.2, 5.4.2.7). Catalysed by phosphoglucomutase: lmo4a_2477; phosphopentomutase: deoB (lmo4a_2011).
* XTP => Xanthosine 5'-phosphate. XTP + H2O <=> Xanthosine 5'-phosphate + Diphosphate (R02720, EC 3.6.1.66). Catalysed by XTP/dITP diphosphohydrolase: lmo4a_1219.
* dIDP <=> dITP. ATP + dIDP <=> ADP + dITP (R03530, EC 2.7.4.6). Catalysed by nucleoside-diphosphate kinase: ndk.
* dITP => 2'-Deoxyinosine 5'-phosphate. dITP + H2O <=> 2'-Deoxyinosine 5'-phosphate + Diphosphate (R03531, EC 3.6.1.66). Catalysed by XTP/dITP diphosphohydrolase: lmo4a_1219.
* 2',3'-Cyclic AMP => 3'-AMP. 2',3'-Cyclic AMP + H2O <=> 3'-AMP (R03537, EC 3.1.4.16). Catalysed by 2',3'-cyclic-nucleotide 2'-phosphodiesterase: lmo4a_1458.
* 2',3'-Cyclic GMP => Guanosine 3'-phosphate. 2',3'-Cyclic GMP + H2O <=> Guanosine 3'-phosphate (R05135, EC 3.1.4.16). Catalysed by 2',3'-cyclic-nucleotide 2'-phosphodiesterase: lmo4a_1458.

[Modules complete in this genome]
* De novo purine biosynthesis, PRPP + glutamine => IMP (M00048)
* Adenine ribonucleotide biosynthesis, IMP => ADP,ATP (M00049)
* Guanine ribonucleotide biosynthesis, IMP => GDP,GTP (M00050)
* Deoxyribonucleotide biosynthesis, ADP/GDP/CDP/UDP => dATP/dGTP/dCTP/dUTP (M00053)
* PRPP biosynthesis, ribose-5P => PRPP (M00005)
